One subsystem of Path2Models BMID000000141914, a genome-scale metabolic model of Brucella melitensis biotype 2 (strain ATCC 23457): 21 reactions and 36 genes.
The model assigns no subsystems; reactions are grouped by the KEGG pathway of their KEGG reaction, so a group may be only a fragment of its pathway. Arrows are two-way because the pipeline did not curate directions.

- H(+) + H2O + 4-Imidazolone-5-propanoate <-> H(+) + N-formimidoyl-L-glutamate(1-) in the intracellular. 4-imidazolone-5-propanoate amidohydrolase (EC 3.5.2.7), encoded by BMEA_B0913 or MetaCyc_GJOX_3071_MONOMER.
- H2O + N-formimidoyl-L-glutamate(1-) <-> formamide + L-glutamate in the intracellular. N-Formimino-L-glutamate formiminohydrolase (EC 3.5.3.8), encoded by BMEA_B0915.
- 3-(imidazol-4-yl)-2-oxopropyl phosphate(2-) + L-glutamate <-> L-histidinol phosphate(1-) + 2-oxoglutarate in the intracellular. 5-Amino-2-oxopentanoate:2-oxoglutarate aminotransferase (EC 2.6.1.9), encoded by BMEA_A0673 or BMEA_A2044 or MetaCyc_GJOX_647_MONOMER.
- H(+) + H2O + 4-oxoglutaramate <-> H(+) + NH4(+) + 2-oxoglutarate in the intracellular. R00270, no gene assigned.
- NH4(+) + trans-urocanate <-> L-histidine zwitterion in the intracellular. L-histidine ammonia-lyase (urocanate-forming) (EC 4.3.1.3), encoded by MetaCyc_GJOX_3071_MONOMER.
- H2O + L-histidinal + NAD(+) <-> 2 H(+) + NADH(2-) + L-histidine zwitterion in the intracellular. L-histidinal:NAD+ oxidoreductase (EC 1.1.1.23), encoded by BMEA_A0287 or MetaCyc_GJOX_276_MONOMER.
- H(+) + S-adenosyl-L-homocysteine + N(pros)-methyl-L-histidine <-> L-histidine zwitterion + S-adenosyl-L-methionine in the intracellular. S-adenosyl-L-methionine:L-histidine N-methyltransferase (EC 2.1.1.-), encoded by BMEA_A1643.
- 2 H(+) + NADH(2-) + imidazole-4-acetate <-> imidazole-4-acetaldehyde + H2O + NAD(+) in the intracellular. Imidazole acetaldehyde:NAD+ oxidoreductase (EC 1.2.1.3), encoded by BMEA_A0211 or BMEA_A0217 or BMEA_B0646 or BMEA_B0890 or BMEA_B0999.
- H(+) + NADH(2-) + L-histidinal <-> L-histidinol(1+) + NAD(+) in the intracellular. L-Histidinol:NAD+ oxidoreductase (EC 1.1.1.23), encoded by BMEA_A0287 or MetaCyc_GJOX_276_MONOMER.
- L-histidinol(1+) + phosphate <-> L-histidinol phosphate(1-) + H2O in the intracellular. L-Histidinol-phosphate phosphohydrolase (EC 3.1.3.15), encoded by MetaCyc_GJOX_2233_MONOMER.
- H2O + N-formimidoyl-L-glutamate(1-) <-> N-formyl-L-glutamate(2-) + NH4(+) in the intracellular. N-Formimino-L-glutamate iminohydrolase (EC 3.5.3.13), encoded by MetaCyc_GJOX_3069_MONOMER.
- formate + L-glutamate <-> N-formyl-L-glutamate(2-) + H2O in the intracellular. N-Formyl-L-glutamate amidohydrolase (EC 3.5.1.68), encoded by MetaCyc_GJOX_2232_MONOMER or MetaCyc_GJOX_2872_MONOMER or MetaCyc_GJOX_1756_MONOMER.
- H(+) + D-erythro-1-(imidazol-4-yl)glycerol 3-phosphate(2-) + 5-amino-1-(5-phospho-D-ribosyl)imidazole-4-carboxamide(2-) + L-glutamate <-> 5-[(5-phospho-1-deoxy-D-ribulos-1-ylimino)methylamino]-1-(5-phospho-D-ribosyl)imidazole-4-carboxamide + L-glutamine zwitterion in the intracellular. R04558 (EC 2.4.2.-, 4.1.3.-), encoded by BMEA_A2147 or BMEA_A2145 or MetaCyc_GJOX_2089_MONOMER or MetaCyc_GJOX_2091_MONOMER.
- 1-(5-phospho-D-ribosyl)-5-[(5-phospho-D-ribosylamino)methylideneamino]imidazole-4-carboxamide(4-) <-> 5-[(5-phospho-1-deoxy-D-ribulos-1-ylimino)methylamino]-1-(5-phospho-D-ribosyl)imidazole-4-carboxamide in the intracellular. N-(5'-Phospho-D-ribosylformimino)-5-amino-1- (5''-phospho-D-ribosyl)-4-imidazolecarboxamide ketol-isomerase (EC 5.3.1.16), encoded by BMEA_A2146 or MetaCyc_GJOX_2090_MONOMER.
- L-glutamate + 5-formimidoyltetrahydrofolate(2-) <-> N-formimidoyl-L-glutamate(1-) + (6S)-5,6,7,8-tetrahydrofolate in the intracellular. 5-Formiminotetrahydrofolate:L-glutamate N-formiminotransferase (EC 2.1.2.5, 4.3.1.4), encoded by BMEA_B0915.
- H(+) + 4-Imidazolone-5-propanoate <-> H(+) + H2O + trans-urocanate in the intracellular. 4,5-Dihydro-4-oxo-5-imidazolepropanoate hydro-lyase (EC 4.2.1.49), encoded by BMEA_B0916 or MetaCyc_GJOX_3074_MONOMER.
- ATP + 5-phosphoribosyl diphosphate <-> diphosphate(3-) + 1-(5-phospho-D-ribosyl)-ATP in the intracellular. 1-(5-phospho-D-ribosyl)-ATP:diphosphate phospho-alpha-D-ribosyl-transferase (EC 2.4.2.17), encoded by BMEA_B0188 or BMEA_B0189 or MetaCyc_GJOX_2368_MONOMER.
- H(+) + diphosphate(3-) + 1-(5-phosphoribosyl)-5'-AMP <-> 1-(5-phospho-D-ribosyl)-ATP + H2O in the intracellular. Phosphoribosyl-ATP pyrophosphohydrolase (EC 3.6.1.31), encoded by BMEA_A2148 or MetaCyc_GJOX_2092_MONOMER.
- 3-(imidazol-4-yl)-2-oxopropyl phosphate(2-) + H2O <-> D-erythro-1-(imidazol-4-yl)glycerol 3-phosphate(2-) in the intracellular. D-erythro-1-(Imidazol-4-yl)glycerol 3-phosphate hydro-lyase (EC 4.2.1.19), encoded by BMEA_A2143 or MetaCyc_GJOX_2087_MONOMER.
- 1-(5-phospho-D-ribosyl)-5-[(5-phospho-D-ribosylamino)methylideneamino]imidazole-4-carboxamide(4-) <-> 1-(5-phosphoribosyl)-5'-AMP + H2O in the intracellular. 1-(5-phospho-D-ribosyl)-AMP 1,6-hydrolase (EC 3.5.4.19), encoded by BMEA_A1117 or MetaCyc_GJOX_1084_MONOMER.
- H(+) + H2O + 4-Imidazolone-5-propanoate <-> H(+) + formyl-isoglutamine in the intracellular. R04282, no gene assigned.

Genes: BMEA_B0915, BMEA_B0913, MetaCyc_GJOX_3071_MONOMER, BMEA_B0916, MetaCyc_GJOX_3074_MONOMER, BMEA_A0211, BMEA_A0217, BMEA_B0646, BMEA_B0890, BMEA_B0999, BMEA_B0188, BMEA_B0189, MetaCyc_GJOX_2368_MONOMER, BMEA_A0287, MetaCyc_GJOX_276_MONOMER, BMEA_A0673, BMEA_A2044, MetaCyc_GJOX_647_MONOMER, BMEA_A2143, MetaCyc_GJOX_2087_MONOMER, BMEA_A2146, MetaCyc_GJOX_2090_MONOMER, BMEA_A1117, MetaCyc_GJOX_1084_MONOMER, BMEA_A2148, MetaCyc_GJOX_2092_MONOMER, BMEA_A2147, BMEA_A2145, MetaCyc_GJOX_2089_MONOMER, MetaCyc_GJOX_2091_MONOMER, BMEA_A1643, MetaCyc_GJOX_2232_MONOMER, MetaCyc_GJOX_2872_MONOMER, MetaCyc_GJOX_1756_MONOMER, MetaCyc_GJOX_2233_MONOMER, MetaCyc_GJOX_3069_MONOMER

Subsystem: Histidine metabolism